796943.122 (emmamglass/ProbioticsAndWomensHealth): Nitrogen metabolism
Organism: Oribacterium parvum ACB1
5 reactions and 8 genes.
The model file names no subsystems; reactions are grouped by the subsystem or pathway that their identifiers have in BiGG, VMH, KEGG or MetaCyc, so a group may be only a fragment of its pathway.
Gene identifiers with a prefix, such as cbol:CGC65_03505, appear to be sequence matches in KEGG and can belong to other species.

1. ATP:carbamate phosphotransferase (rxn01016_c), EC 2.7.2.2
   Carbamate + ATP <-> ADP + Carbamoylphosphate  (cytosol)
   Genes: haxi:HAALTHF_04080n or cbol:CGC65_03505 or erh:ERH_0797

2. Hydroxylamine Reductase (Nadh) (rxn27936_c), EC 1.7.1.10, 1.7.99.1
   Hydroxylamine + NADH + 2 H+ -> H2O + NAD + NH3  (cytosol)
   Genes: cls:CXIVA_00210 or cpro:CPRO_18030 or cpy:Cphy_2846

3. ethylnitronate:oxygen 2-oxidoreductase (nitrite-forming) (rxn14250_c), EC 1.13.12.16
   Ethylnitronate + O2 + H+ + FMNH2 <-> Nitrite + H2O + FMN + Acetaldehyde  (cytosol)
   Genes: fpr:FP2_20840

4. Ammonia:ferredoxin oxidoreductase (rxn05893_c), EC 1.7.7.1
   2 H2O + NH3 + 6 Oxidizedferredoxin <-> 7 H+ + Nitrite + 6 Reducedferredoxin  (cytosol)

5. reduced ferredoxin:dinitrogen oxidoreductase (ATP-hydrolysing) (rxn06874_c), EC 1.18.6.1
   N2 + 16 H2O + 16 ATP + 8 Reducedferredoxin <-> 16 ADP + 16 Phosphate + 2 NH3 + 6 H+ + 8 Oxidizedferredoxin + H2  (cytosol)
   Genes: cthm:CFE_2295

Genes: haxi:HAALTHF_04080n, cbol:CGC65_03505, erh:ERH_0797, cthm:CFE_2295, cls:CXIVA_00210, cpro:CPRO_18030, cpy:Cphy_2846, fpr:FP2_20840